One subsystem of l_helveticus_CNRZ32 (BioSystemsUM/lab_models), a genome-scale metabolic model of an organism or community that the file does not name: 4 reactions and 4 genes.
The model file names no subsystems; reactions are grouped by the subsystem or pathway that their identifiers have in BiGG, VMH, KEGG or MetaCyc, so a group may be only a fragment of its pathway.

reaction | equation | compartment | EC | gene rule | PMID
Phospho-L-serine phosphatase (periplasmic) | H2O + O-Phospho-L-serine -> Phosphate + L-Serine | cytoplasm | 3.1.3.3 | LHE_RS15555 | -
Glycine hydroxymethyltransferase  reversible | Glycine + H2O + 5,10-Methylenetetrahydrofolate <-> L-Serine + 5,6,7,8-Tetrahydrofolate | cytoplasm | 2.1.2.1 | LHE_RS22160 | -
(R)-alpha-hydroxyglutarate dehydrogenase | NAD+ + (R)-2-Hydroxyglutarate <-> 2-Oxoglutarate + H+ + NADH | cytoplasm | - | LHE_RS19605 | -
Phosphoserine transaminase | 2-Oxoglutarate + O-Phospho-L-serine <-> 3-Phosphohydroxypyruvate + L-Glutamate | cytoplasm | 2.6.1.52 | serC | -

Subsystem: Glycine and Serine Metabolism